iHL622 (Lactobacillus_reuteri_MM41A_GEM): Transport, extracellular
Organism: Limosilactobacillus reuteri MM4-1A
32 reactions and 19 genes.
The model file names no subsystems; reactions are grouped by the subsystem or pathway that their identifiers have in BiGG, VMH, KEGG or MetaCyc, so a group may be only a fragment of its pathway.

1. 3-hydroxypropanoate transport via diffusion (3HPPt)
   3-Hydroxypropanoate [cytosol] ⇌ 3-Hydroxypropanoate [extracellular space]

2. Acetaldehyde reversible transport (ACALDt)
   Acetaldehyde [extracellular space] ⇌ Acetaldehyde [cytosol]
   MetaNetX MNXR95212

3. Acetate reversible transport via proton symport (ACt2r)
   Acetate [extracellular space] + H+ [extracellular space] ⇌ Acetate [cytosol] + H+ [cytosol]
   MetaNetX MNXR95429

4. adenine transport via proton symport reversible (ADEt2)
   Adenine [extracellular space] + H+ [extracellular space] ⇌ Adenine [cytosol] + H+ [cytosol]
   Genes: MBLCLPDI_00275
   Rhea 28720, 28721; MetaNetX MNXR95446

5. 2 oxoglutarate reversible transport via symport (AKGt2r)
   2-Oxoglutarate [extracellular space] + H+ [extracellular space] ⇌ 2-Oxoglutarate [cytosol] + H+ [cytosol]
   Rhea 29012, 29014; MetaNetX MNXR95661

6. L alanine reversible transport via proton symport (ALAt2r)
   L-Alanine [extracellular space] + H+ [extracellular space] ⇌ L-Alanine [cytosol] + H+ [cytosol]
   Genes: MBLCLPDI_01438 or MBLCLPDI_00106
   Rhea 29443, 29446; MetaNetX MNXR95704

7. L-arginine transport in via proton symport (ARGt2r)
   L-Arginine [extracellular space] + H+ [extracellular space] → L-Arginine [cytosol] + H+ [cytosol]
   Genes: MBLCLPDI_00497
   MetaNetX MNXR95953

8. Biotin uptake (BTNt2i)
   Biotin [extracellular space] + H+ [extracellular space] → Biotin [cytosol] + H+ [cytosol]
   Genes: check_rea_notes_for_genes_missing
   MetaNetX MNXR96334

9. CO2 transporter via diffusion (CO2t)
   CO2 [extracellular space] ⇌ CO2 [cytosol]
   MetaNetX MNXR96810

10. L cysteine reversible transport via proton symport (CYSt2r)
   L-Cysteine [extracellular space] + H+ [extracellular space] → L-Cysteine [cytosol] + H+ [cytosol]
   MetaNetX MNXR97027

11. Cobalt transport via ABC system (Coabc)
   ATP [cytosol] + Co2+ [extracellular space] + H2O [cytosol] → ADP [cytosol] + Co2+ [cytosol] + H+ [cytosol] + Phosphate [cytosol]
   Genes: MBLCLPDI_01864 or MBLCLPDI_01862 or MBLCLPDI_01607 or MBLCLPDI_01606 or MBLCLPDI_01863 or MBLCLPDI_01605

12. Ethanol reversible transport (ETOHt)
   Ethanol [extracellular space] ⇌ Ethanol [cytosol]
   Rhea 35270, 35269; MetaNetX MNXR97980

13. Glycoaldehydye reversible transport (GCALDt)
   Glycolaldehyde [extracellular space] ⇌ Glycolaldehyde [cytosol]
   MetaNetX MNXR100061

14. Glycerol transport via channel (GLYCt)
   Glycerol [extracellular space] → Glycerol [cytosol]
   Genes: MBLCLPDI_01908 or MBLCLPDI_01908 or MBLCLPDI_01908
   Rhea 29676, 29678; MetaNetX MNXR100343

15. Glycine reversible transport via proton symport (GLYt2r)
   Glycine [extracellular space] + H+ [extracellular space] ⇌ Glycine [cytosol] + H+ [cytosol]
   Genes: MBLCLPDI_01438 or MBLCLPDI_00106
   Rhea 28900, 28901; MetaNetX MNXR100368

16. Guanine reversible transport via proton symport (GUAt2r)
   Guanine [extracellular space] + H+ [extracellular space] → Guanine [cytosol] + H+ [cytosol]
   Genes: MBLCLPDI_00275 or MBLCLPDI_00549
   MetaNetX MNXR100466

17. H2O transport via diffusion (H2Ot)
   H2O [extracellular space] ⇌ H2O [cytosol]
   Rhea 29668, 29669; MetaNetX MNXR98641

18. Hypoxanthine reversible transport via proton symport (HXANt2r)
   H+ [extracellular space] + Hypoxanthine [extracellular space] → H+ [cytosol] + Hypoxanthine [cytosol]
   Genes: MBLCLPDI_00549
   MetaNetX MNXR100748

19. lactose transport in/out via proton symport (LCTSt)
   H+ [extracellular space] + Lactose [extracellular space] ⇌ H+ [cytosol] + Lactose [cytosol]
   Genes: MBLCLPDI_01213 or MBLCLPDI_01924
   Rhea 28868, 28869; MetaNetX MNXR101025

20. L lysine reversible transport via proton symport (LYSt2r)
   H+ [extracellular space] + L-Lysine [extracellular space] ⇌ H+ [cytosol] + L-Lysine [cytosol]
   Genes: MBLCLPDI_01657 or MBLCLPDI_01657
   Rhea 28914, 28911; MetaNetX MNXR101266

21. L lactate reversible transport via proton symport (L_LACt2r)
   H+ [extracellular space] + L-Lactate [extracellular space] ⇌ H+ [cytosol] + L-Lactate [cytosol]
   Rhea 29417, 29416; MetaNetX MNXR101277

22. maltose transport in/out via proton symport (MALTt2)
   H+ [extracellular space] + Maltose [extracellular space] ⇌ H+ [cytosol] + Maltose [cytosol]
   Genes: MBLCLPDI_00058
   MetaNetX MNXR101365

23. melibiose transport in via symport (MELIBt2)
   H+ [extracellular space] + Melibiose [extracellular space] → H+ [cytosol] + Melibiose [cytosol]
   Genes: MBLCLPDI_01924
   Rhea 28855, 28858; MetaNetX MNXR101460

24. Nicotinic acid transport (NACt)
   Nicotinate [extracellular space] → Nicotinate [cytosol]
   MetaNetX MNXR101808

25. Ammonia reversible transport (NH4t)
   Ammonium [extracellular space] ⇌ Ammonium [cytosol]
   Genes: MBLCLPDI_01562
   Rhea 28749, 28747; MetaNetX MNXR101950

26. NMN permease (NMNP)
   NMN [extracellular space] → NMN [cytosol]
   Genes: MBLCLPDI_01941
   Rhea 28483, 28485; MetaNetX MNXR101972

27. Orotic acid transport inout via proton symporter (OROATP)
   H+ [extracellular space] + Orotate [extracellular space] ⇌ H+ [cytosol] + Orotate [cytosol]
   MetaNetX MNXR102227

28. Phenylacetaldehyde transport  extracellular (PACALDt)
   Phenylacetaldehyde [cytosol] ⇌ Phenylacetaldehyde [extracellular space]
   MetaNetX MNXR102312

29. Pantothenate reversible transport via proton symport (PNTOt2)
   H+ [extracellular space] + (R)-Pantothenate [extracellular space] ⇌ H+ [cytosol] + (R)-Pantothenate [cytosol]
   MetaNetX MNXR103053

30. Pyruvate transport in via proton symport (PYRt2)
   H+ [extracellular space] + Pyruvate [extracellular space] ⇌ H+ [cytosol] + Pyruvate [cytosol]
   MetaNetX MNXR103385

31. Succinate transport via proton symport (SUCCt2r)
   H+ [extracellular space] + Succinate [extracellular space] ⇌ H+ [cytosol] + Succinate [cytosol]
   MetaNetX MNXR104622

32. trehalose transport in/out via proton symport (TREt)
   H+ [extracellular space] + Trehalose [extracellular space] ⇌ H+ [cytosol] + Trehalose [cytosol]
   Genes: MBLCLPDI_00058

Genes: MBLCLPDI_00275, MBLCLPDI_01438, MBLCLPDI_00106, MBLCLPDI_00497, check_rea_notes_for_genes_missing, MBLCLPDI_01864, MBLCLPDI_01862, MBLCLPDI_01607, MBLCLPDI_01606, MBLCLPDI_01863, MBLCLPDI_01605, MBLCLPDI_01908, MBLCLPDI_00549, MBLCLPDI_01213, MBLCLPDI_01924, MBLCLPDI_01657, MBLCLPDI_00058, MBLCLPDI_01562, MBLCLPDI_01941